Phenylalanine metabolism in Gardnerella greenwoodii 101
Subsystem of 904144.3 (emmamglass/Gardnerella_Pangenome), a genome-scale metabolic model of Gardnerella greenwoodii 101. It holds 7 reactions and 9 genes.
The model file names no subsystems; reactions are grouped by the subsystem or pathway that their identifiers have in BiGG, VMH, KEGG or MetaCyc, so a group may be only a fragment of its pathway.
The model names genes by KEGG entries, such as gva:HMPREF0424_1220. These are probably homologs, not this organism's own genes.

1. Phenylalanine Transaminase, EC 2.6.1.1, 2.6.1.5, 2.6.1.57
   Phenylpyruvate + L-Glutamate <=> L-Phenylalanine + 2-Oxoglutarate  (cytosol)
   Genes: gva:HMPREF0424_1220 or gva:HMPREF0424_0235

2. 2-phenylacetamide amidohydrolase, EC 3.5.1.4
   2-Phenylacetamide + H2O + H+ <=> PACT + NH3  (cytosol)
   Genes: lagg:B0E33_10030 or vei:Veis_0353

3. Phenylacetate-Coa Ligase, EC 6.2.1.30
   ATP + CoA + PACT => Phenylacetyl-CoA + PPi + AMP + 2 H+  (cytosol)
   Genes: dba:Dbac_1405 or dwd:DSCW_47150

4. trans-Cinnamate,NADH:oxygen oxidoreductase (2,3-hydroxylating), EC 1.14.12.19
   (E)-Cinnamate + NADH + O2 + H+ => cis-3-(3-Carboxyethenyl)-3,5-cyclohexadiene-1,2-diol + NAD  (cytosol)
   Genes: soh:D1869_14870

5. 3-phenylpropanoate,NADH:oxygen oxidoreductase (2,3-hydroxylating), EC 1.14.12.19
   Phenylpropanoate + NADH + O2 + H+ => cis-3-(3-carboxyethyl)-3,5-cyclohexadiene-1,2-diol + NAD  (cytosol)
   Genes: soh:D1869_14870

6. Phenylpyruvate keto-enol-isomerase, EC 5.3.2.1
   Phenylpyruvate <=> enol-Phenylpyruvate  (cytosol)
   Genes: tee:Tel_09965

7. Acetaldehyde Dehydrogenase (Acetylating), EC 1.2.1.10
   Acetaldehyde + NAD + CoA <=> NADH + Acetyl-CoA + H+  (cytosol)
   Genes: gva:HMPREF0424_0254